One subsystem of SRR9220579.asm1 (Gibbons-Lab/2021_microbiome_course_data), a genome-scale metabolic model of an organism or community that the file does not name: 14 reactions and 2 genes.
The model file names no subsystems; reactions are grouped by the subsystem or pathway that their identifiers have in BiGG, VMH, KEGG or MetaCyc, so a group may be only a fragment of its pathway.

reaction | equation | compartment | EC | gene rule | PMID
1 Pyrroline 2 carboxylate cyclation | 5-Amino-2-oxopentanoate ⇌ 1-Pyrroline-2-carboxylate + H2O + H+ | cytosol | - | none (spontaneous) | -
Aminopeptidase  Ala His | L alaninylhistidine + H2O → L-Alanine + L-Histidine | cytosol | - | k141_143_24 or k141_477_23 | -
Aminopeptidase  Ala Leu | L alaninylleucine + H2O → L-Alanine + L-Leucine | cytosol | - | k141_143_24 or k141_477_23 | -
Hydrolysis of Leucylleucine in the small intestine for cellular uptake | H2O + Leucylleucine ⇌ 2 L-Leucine | cytosol | 3.4.13 | k141_143_24 or k141_477_23 | -
Aminopeptidase  Ala Thr | L alaninylthreonine + H2O → L-Alanine + L-Threonine | cytosol | - | k141_143_24 or k141_477_23 | -
Aminopeptidase  Ala Trp | L alaninyltryptophan + H2O → L-Alanine + L-Tryptophan | cytosol | - | k141_143_24 or k141_477_23 | -
Aminopeptidase  Gly Gln | L glycinylglutamine + H2O → L-Glutamine + Glycine | cytosol | - | k141_143_24 or k141_477_23 | -
Aminopeptidase  Gly Glu | L glycinylglutamate + H2O → L-Glutamate + Glycine | cytosol | - | k141_143_24 or k141_477_23 | -
Aminopeptidase  Gly Met | L Glycinylmethionine + H2O → Glycine + L-Methionine | cytosol | - | k141_143_24 or k141_477_23 | -
Aminopeptidase  Gly Ser | L glycinylserine + H2O → Glycine + L-Serine | cytosol | - | k141_143_24 or k141_477_23 | -
Aminopeptidase  His Gly | H2O + L histidinylglycine → Glycine + L-Histidine | cytosol | - | k141_143_24 or k141_477_23 | -
Aminopeptidase  His His | H2O + L histidinylhistidine → 2 L-Histidine | cytosol | - | k141_143_24 or k141_477_23 | -
Hydrolysis of glycylycine for uptake | Glycylglycine + H2O → 2 Glycine | cytosol | - | k141_143_24 or k141_477_23 | -
Hydrolysis of glycylphenylalanine | Glycylphenylalanine + H2O → Glycine + L-Phenylalanine | cytosol | 3.4.11.2 | k141_143_24 or k141_477_23 | -

Subsystem: Alternate Carbon and Nitrogen source, Dipeptide Metabolism